triacylglycerol degradation in an organism or community that the file does not name
Subsystem of bin_086 (David-Lee86/min-com-choc), a genome-scale metabolic model of an organism or community that the file does not name. It holds 3 reactions and 6 genes.

reaction | equation | compartment | EC | gene rule | PMID
TRIACYLGLYCEROL-LIPASE-RXN: GA 56 | a triacyl-sn-glycerol + H2O => a 1,2-diacyl-sn-glycerol + a fatty acid + H+ | cytosol | - | (bin_086_contig5_7713_9338_+) or (bin_086_contig5_9413_9898_+) | -
RXN-1602 | a 1,2-diacyl-sn-glycerol + H2O => a 2-acylglycerol + a fatty acid + H+ | cytosol | - | - | -
RXN-7952: acylglycerol lipase | a 2-acylglycerol + H2O => glycerol + a fatty acid + H+ | cytosol | - | (bin_086_contig8_568810_570300_-) or (bin_086_contig4_536525_537988_-) or (bin_086_contig8_568338_568961_-) or (bin_086_contig5_191920_193677_-) | -

Genes: bin_086_contig8_568810_570300_-, bin_086_contig4_536525_537988_-, bin_086_contig8_568338_568961_-, bin_086_contig5_191920_193677_-, bin_086_contig5_7713_9338_+, bin_086_contig5_9413_9898_+